Transport, Outer Membrane in an organism or community that the file does not name
Subsystem of JX_bin_5_pep (JianfengLiu1/Biohydrogen_GEMs_iMeta), a genome-scale metabolic model of an organism or community that the file does not name. It holds 4 reactions.
The model file names no subsystems; reactions are grouped by the subsystem or pathway that their identifiers have in BiGG, VMH, KEGG or MetaCyc, so a group may be only a fragment of its pathway.

- Carbon monoxide [extracellular space] ⇌ Carbon monoxide [periplasm]. Co transport via diffusion (extracellular to periplasm), spontaneous (no gene). MetaNetX MNXR96863.
Boundary reactions, extracellular space, leaves the system: Hexadecenoate (n-C16:1); Tetradecanoate (n-C14:0).
Boundary reactions, periplasm, both ways: 3 hydroxyheptanoic acid.